One subsystem of agita_genomic (mishakula-group/Dechloromonas_agitata_GSM), a genome-scale metabolic model of an organism or community that the file does not name: 17 reactions and 8 genes.

- NAD-c0 + L-Malate-c0 ⇌ H+-c0 + NADH-c0 + Oxaloacetate-c0 in the cytosol. (S)-malate:NAD+ oxidoreductase (EC 1.1.1.37), encoded by NZ_KI912532_1_2234819_2233836. KEGG R00342; MetaNetX MNXR101439.
- H+-c0 + ATP-c0 + CoA-c0 + Itaconate-c0 ⇌ Phosphate-c0 + ADP-c0 + Itaconyl-CoA-c0 in the cytosol. Itaconate:CoA ligase (ADP-forming) (EC 6.2.1.5), encoded by NZ_KI912532_1_1792599_1793756 and NZ_KI912532_1_1793771_1794661. KEGG R02404; MetaNetX MNXR100884.
- ATP-c0 + CoA-c0 + Succinate-c0 ⇌ Phosphate-c0 + ADP-c0 + Succinyl-CoA-c0 in the cytosol. Succinate:CoA ligase (ADP-forming) (EC 6.2.1.5), encoded by NZ_KI912532_1_1792599_1793756 and NZ_KI912532_1_1793771_1794661. KEGG R00405; MetaNetX MNXR104635.
- 2-Oxoglutarate-c0 + L-Aspartate-c0 ⇌ L-Glutamate-c0 + Oxaloacetate-c0 in the cytosol. L-Aspartate:2-oxoglutarate aminotransferase (EC 2.6.1.1, 2.6.1.57, 2.6.1.27), encoded by NZ_KI912532_1_2686672_2685488. KEGG R00355; MetaNetX MNXR96079.
- 2-Oxoglutarate-c0 + L-Phenylalanine-c0 ⇌ L-Glutamate-c0 + Phenylpyruvate-c0 in the cytosol. L-Phenylalanine:2-oxoglutarate aminotransferase (EC 2.6.1.57), encoded by NZ_KI912532_1_2686672_2685488. MetaNetX MNXR102631.
- 2-Oxoglutarate-c0 + L-Tyrosine-c0 ⇌ L-Glutamate-c0 + p-hydroxyphenylpyruvate-c0 in the cytosol. L-tyrosine:2-oxoglutarate aminotransferase (EC 2.6.1.57), encoded by NZ_KI912532_1_2686672_2685488. KEGG R00734; MetaNetX MNXR105000.
- 2-Oxoglutarate-c0 + L-Cysteine-c0 ⇌ L-Glutamate-c0 + Mercaptopyruvate-c0 in the cytosol. L-Cysteine:2-oxoglutarate aminotransferase (EC 2.6.1.1, 2.6.1.57, 2.6.1.27), encoded by NZ_KI912532_1_2686672_2685488. KEGG R00895, R00896; MetaNetX MNXR96990.
- 2-Oxoglutarate-c0 + L-Cysteate-c0 ⇌ L-Glutamate-c0 + 3-Sulfopyruvate-c0 in the cytosol. L-cysteate:2-oxoglutarate aminotransferase (EC 2.6.1.1, 2.6.1.57, 2.6.1.27), encoded by NZ_KI912532_1_2686672_2685488. KEGG R02433; MetaNetX MNXR95161.
- 2-Oxoglutarate-c0 + 3-Sulfinoalanine-c0 ⇌ L-Glutamate-c0 + 3-Sulfinopyruvate in the cytosol. 3-Sulfino-L-alanine:2-oxoglutarate aminotransferase (EC 2.6.1.1, 2.6.1.57, 2.6.1.27), encoded by NZ_KI912532_1_2686672_2685488. KEGG R02619; MetaNetX MNXR107620.
- 2-Oxoglutarate-c0 + L-erythro-4-Hydroxyglutamate-c0 ⇌ L-Glutamate-c0 + (2R)-2-hydroxy-4-oxopentanedioate in the cytosol. L-erythro-4-Hydroxyglutamate:2-oxoglutarate aminotransferase (EC 2.6.1.1, 2.6.1.57, 2.6.1.27), encoded by NZ_KI912532_1_2686672_2685488.
- L-Malate-c0 ⇌ H2O-c0 + Fumarate-c0 in the cytosol. (S)-malate hydro-lyase (fumarate-forming) (EC 4.2.1.2), no gene assigned. KEGG R01082; MetaNetX MNXR99705.
- Fumarate-c0 + Menaquinol 8-c0 → Succinate-c0 + Menaquinone 8-c0 in the cytosol. fumarate reductase (EC 1.3.5.1), encoded by NZ_KI912532_1_2236645_2238426 or NZ_KI912532_1_2238457_2239143 or NZ_KI912532_1_3283462_3284115 or NZ_KI912532_1_3284198_3286096.
- Succinate-c0 + Ubiquinone-8-c0 → Fumarate-c0 + Ubiquinol-8-c0 in the cytosol. fumarate reductase complex (i.e. FRD, involved in anaerobic respiration, repressed in aerobic respiration) (EC 1.3.5.1), encoded by NZ_KI912532_1_2236645_2238426 or NZ_KI912532_1_2238457_2239143 or NZ_KI912532_1_3283462_3284115 or NZ_KI912532_1_3284198_3286096.
- Fumarate-c0 + 2-Demethylmenaquinol 8-c0 → Succinate-c0 + 2-Demethylmenaquinone 8-c0 in the cytosol. fumarate reductase (EC 1.3.5.1), encoded by NZ_KI912532_1_2236645_2238426 or NZ_KI912532_1_2238457_2239143 or NZ_KI912532_1_3283462_3284115 or NZ_KI912532_1_3284198_3286096.
- Succinate-c0 + Ubiquinone-6-c0 → Fumarate-c0 + Ubiquinol-6-c0 in the cytosol. Succinic dehydrogenase (EC 1.3.5.1), encoded by NZ_KI912532_1_2236645_2238426 or NZ_KI912532_1_2238457_2239143 or NZ_KI912532_1_3283462_3284115 or NZ_KI912532_1_3284198_3286096.
- Fumarate-c0 [cytosol] + mql7 [extracellular] ⇌ Succinate-c0 [cytosol] + Menaquinone 7-e0 [extracellular]. succinate dehydrogenase (menaquinol 7:0 proton) (EC 1.3.5.1), encoded by NZ_KI912532_1_2236645_2238426 or NZ_KI912532_1_2238457_2239143 or NZ_KI912532_1_3283462_3284115 or NZ_KI912532_1_3284198_3286096.
- Fumarate-c0 [cytosol] + methymenaquinol 7 [extracellular] → Succinate-c0 [cytosol] + methylmenaquinone 7 [extracellular]. succinate dehydrogenase (methylmenaquinol 7: 0proton) (EC 1.3.5.1), encoded by NZ_KI912532_1_2236645_2238426 or NZ_KI912532_1_2238457_2239143 or NZ_KI912532_1_3283462_3284115 or NZ_KI912532_1_3284198_3286096.

Subsystem: TCA cycle VIII (Chlamydia)